Lysine biosynthesis in Melissococcus plutonius (strain DAT561)
Subsystem of Path2Models BMID000000141279, a genome-scale metabolic model of Melissococcus plutonius (strain DAT561). It holds 2 reactions and 2 genes.
The model assigns no subsystems; reactions are grouped by the KEGG pathway of their KEGG reaction, so a group may be only a fragment of its pathway. Arrows are two-way because the pipeline did not curate directions.

1. UDP-N-acetylmuramoyl-L-alanyl-D-glutamyl-meso-2,6-diaminoheptanedioate:D-alanyl-D-alanine ligase(ADP-forming) (MNXR5251_i), EC 6.3.2.10, 6.3.2.15
   H(+) + UDP-N-acetylmuramoyl-L-alanyl-D-glutamyl-6-carboxy-L-lysyl-D-alanyl-D-alanine + ADP + phosphate ⇌ UDP-N-acetylmuramoyl-L-alanyl-D-gamma-glutamyl-meso-2,6-diaminoheptanedioate(4-) + ATP + D-alanyl-D-alanine  (intracellular)
   Genes: MPD5_0409
   KEGG R04617

2. UDP-N-acetylmuramoyl-L-alanyl-D-glutamate:(L)-meso-2,6-diaminoheptanedioate gamma-ligase (ADP-forming) (MNXR5186_i), EC 6.3.2.13
   H(+) + UDP-N-acetylmuramoyl-L-alanyl-D-gamma-glutamyl-meso-2,6-diaminoheptanedioate(4-) + ADP + phosphate ⇌ ATP + meso-2,6-diaminopimelic acid dizwitterion + UDP-N-acetylmuramoyl-L-alanyl-D-glutamate(4-)  (intracellular)
   Genes: MPD5_0498
   KEGG R02788

Genes: MPD5_0409, MPD5_0498